iGC535_modified_cobra (hicsail/COMETS-web): Oxidative Phosphorylation
Organism: an organism or community that the file does not name
11 reactions and 36 genes.
The model file names no subsystems; reactions are grouped by the subsystem or pathway that their identifiers have in BiGG, VMH, KEGG or MetaCyc, so a group may be only a fragment of its pathway.

1. Thioredoxin reductase (NADPH), EC 1.6.4.5, 1.8.1.9
   H+ + NADPH + Oxidized thioredoxin -> NADP+ + Reduced thioredoxin  (cytosol)
   Genes: ALW85_RS10040

2. ATP synthase (four protons for one ATP) (periplasm), EC 3.6.3.14
   ADP [cytosol] + Phosphate [cytosol] + 4 H+ [periplasm] <-> ATP [cytosol] + 3 H+ [cytosol] + H2O [cytosol]
   Genes: G_ALW85_RS01040 and ALW85_RS01045 and ALW85_RS01050 and ALW85_RS01055 and ALW85_RS01060 and ALW85_RS01065 and ALW85_RS01070 and ALW85_RS01075

3. Glucose dehydrogenase (ubiquinone-8 as acceptor) (periplasm)
   H2O [periplasm] + Ubiquinone-8 [cytosol] + D-Glucose [periplasm] -> Ubiquinol-8 [cytosol] + H+ [periplasm] + D-Gluconate [periplasm]
   Genes: ALW85_RS10395

4. NADH dehydrogenase (demethylmenaquinone-8 & 3 protons) (periplasm), EC 1.6.5.3
   4 H+ [cytosol] + NADH [cytosol] + 2-Demethylmenaquinone 8 [cytosol] -> 2-Demethylmenaquinol 8 [cytosol] + NAD+ [cytosol] + 3 H+ [periplasm]
   Genes: G_ALW85_RS09185 and ALW85_RS09190 and ALW85_RS09195 and ALW85_RS09200 and ALW85_RS09205 and ALW85_RS09210 and ALW85_RS09215 and ALW85_RS09220 and ALW85_RS09225 and ALW85_RS09230 and ALW85_RS09235 and ALW85_RS09240 and ALW85_RS09245 and ALW85_RS09250

5. NAD(P) transhydrogenase (periplasm), EC 1.6.1.1
   NADH [cytosol] + NADP+ [cytosol] + 2 H+ [periplasm] -> 2 H+ [cytosol] + NAD+ [cytosol] + NADPH [cytosol]
   Genes: G_ALW85_RS04505 and ALW85_RS04500

6. NAD transhydrogenase, EC 1.6.1.1, 1.6.1.2, 1.6.1.3
   NAD+ + NADPH -> NADH + NADP+  (cytosol)
   Genes: G_ALW85_RS04495 and ALW85_RS04500 and ALW85_RS04505

7. NADH dehydrogenase (ubiquinone-8 & 3 protons) (periplasm), EC 1.6.5.3
   4 H+ [cytosol] + NADH [cytosol] + Ubiquinone-8 [cytosol] <-> NAD+ [cytosol] + Ubiquinol-8 [cytosol] + 3 H+ [periplasm]
   Genes: G_ALW85_RS09225 and ALW85_RS09240 and ALW85_RS09190 and ALW85_RS09230 and ALW85_RS09185 and ALW85_RS09205 and ALW85_RS09245 and ALW85_RS09210 and ALW85_RS09250 and ALW85_RS09200 and ALW85_RS09215 and ALW85_RS09195

8. NADH dehydrogenase (menaquinone-8 & 3 protons) (periplasm), EC 1.6.5.3
   4 H+ [cytosol] + Menaquinone 8 [cytosol] + NADH [cytosol] -> Menaquinol 8 [cytosol] + NAD+ [cytosol] + 3 H+ [periplasm]
   Genes: G_ALW85_RS09185 and ALW85_RS09190 and ALW85_RS09195 and ALW85_RS09200 and ALW85_RS09205 and ALW85_RS09210 and ALW85_RS09215 and ALW85_RS09220 and ALW85_RS09225 and ALW85_RS09230 and ALW85_RS09235 and ALW85_RS09240 and ALW85_RS09245 and ALW85_RS09250

9. Cytochrome oxidase bd (menaquinol-8: 2 protons) (periplasm)
   0.5 O2 [cytosol] + 2 H+ [cytosol] + Menaquinol 8 [cytosol] -> H2O [cytosol] + Menaquinone 8 [cytosol] + 2 H+ [periplasm]
   Genes: G_ALW85_RS01985 and ALW85_RS00830

10. Succinate dehydrogenase (irreversible)
   Succinate + Ubiquinone-8 -> Fumarate + Ubiquinol-8  (cytosol)
   Genes: G_ALW85_RS05445 and ALW85_RS05450 and ALW85_RS05455 and ALW85_RS12360

11. Fumarate reductase
   Fumarate + Ubiquinol-8 -> Succinate + Ubiquinone-8  (cytosol)
   Genes: G_ALW85_RS05445 and ALW85_RS05450 and ALW85_RS05455 and ALW85_RS12360